# De Novo Triacylglycerol Biosynthesis TG(18:1(11Z)/14:1(9Z)/22:4(7Z,10Z,13Z,16Z)) (PW156471)

Organism: Bos taurus
Category: Metabolic
Propagated by homology from PW022665

## Description
A triglyceride (TG, triacylglycerol, TAG, or triacylglyceride) is an ester derived from glycerol and three fatty acids. Triglycerides are the main constituents of body fat in humans and other animals, as well as vegetable fat. They are also present in the blood to enable the bidirectional transference of adipose fat and blood glucose from the liver, and are a major component of human skin oils. (Wikipedia) De novo biosynthesis of triglycerides is also known as the phosphatidic acid pathway, and it is mainly associated with the liver and adipose tissue. All membrane-localized enzymes are coloured dark green in the image. First, dihydroxyacetone phosphate (or glycerone phosphate) from glycolysis is used by the cytosolic enzyme glycerol-3-phosphate dehydrogenase [NAD(+)] to synthesize sn-glycerol 3-phosphate. Second, the mitochondrial outer membrane enzyme glycerol-3-phosphate acyltransferase esterifies an acyl-group to the sn-1 position of sn-glycerol 3-phosphate to form 1-acyl-sn-glycerol 3-phosphate (lysophosphatidic acid or LPA). The next three steps are localized to the endoplasmic reticulum membrane. The enzyme 1-acyl-sn-glycerol-3-phosphate acyltransferase converts LPA into phosphatidic acid (1,2-diacyl-sn-glycerol 3-phosphate) by esterifying an acyl-group to the sn-2 position of the glycerol backbone. Next, magnesium-dependent phosphatidate phosphatase catalyzes the conversion of phosphatidic acid into diacylglycerol. Last, the enzyme diacylglycerol O-acyltransferase synthesizes triacylglycerol from diacylglycerol and a fatty acyl-CoA.

## Reactions among these elements
1. Dihydroxyacetone phosphate + NADH => Glycerol 3-phosphate + NAD; catalysed by Glycerol-3-phosphate dehydrogenase [NAD(+)], cytoplasmic (GPD1)
2. cis-Vaccenoyl-CoA + Glycerol 3-phosphate => Coenzyme A + LysoPA(18:1(11Z)/0:0); catalysed by Glycerol-3-phosphate acyltransferase (GNPAT), glycerol-3-phosphate acyltransferase
3. LysoPA(18:1(11Z)/0:0) + Myristoleoyl-CoA => Coenzyme A + PA(18:1(11Z)/14:1(9Z)); catalysed by 1-Acyl-sn-glycerol-3-phosphate acyltransferase
4. PA(18:1(11Z)/14:1(9Z)) + Water => DG(18:1(11Z)/14:1(9Z)/0:0) + Phosphate; catalysed by Phosphatidate phosphatase
5. DG(18:1(11Z)/14:1(9Z)/0:0) + Adrenoyl-CoA => TG(18:1(11Z)/14:1(9Z)/22:4(7Z,10Z,13Z,16Z)) + Coenzyme A; catalysed by Diacylglycerol O-acyltransferase

## Proteins
Glycerol-3-phosphate dehydrogenase [NAD(+)], cytoplasmic (GPD1, Q5EA88)

## Metabolites
Adrenoyl-CoA; cis-Vaccenoyl-CoA; Coenzyme A; DG(18:1(11Z)/14:1(9Z)/0:0); Dihydroxyacetone phosphate; Glycerol 3-phosphate; Hydrogen Ion; LysoPA(18:1(11Z)/0:0); Myristoleoyl-CoA; NAD; NADH; PA(18:1(11Z)/14:1(9Z)); Phosphate; TG(18:1(11Z)/14:1(9Z)/22:4(7Z,10Z,13Z,16Z)); Water